manualGapfilling (sysbiolux/ISB705MetabolicNetworkModeling): Butanoate metabolism
Organism: Arabidopsis thaliana
12 reactions and 12 genes.

1. acetyl-CoA C-acyltransferase, putative / 3-ketoacyl-CoA thiolase, putative (R00238_c)
   2 Acetyl-CoA ⇌ Acetoacetyl-CoA + CoA_c  (unknownCompartment3)
   Genes: PKT4 [AT1G04710] or PKT3 [AT2G33150] or ACAT2 [AT5G48230] or KAT5 [AT5G48880]
   Note: GENE_LIST: AT1G04710 AT2G33150 AT5G48230 AT5G48880
Gene Name:
Enzyme Name: acetyl-CoA C-acetyltransferase (acetoacetyl-coenzyme A thiolase), putative acetyl-CoA C-acyltransferase, putative / 3-ketoacyl-CoA thiolase, putative
EC: 2.3.1.16 2.3.1.9

2. 3-hydroxybutyryl-CoA dehydrogenase, putative (R01976_c)
   (S)-3-Hydroxybutanoyl-CoA + NADP+ ⇌ Acetoacetyl-CoA + H+_c + NADPH  (unknownCompartment3)
   Genes: AT3G15290
   Note: GENE_LIST: AT3G15290
Gene Name:
Enzyme Name: 3-hydroxybutyryl-CoA dehydrogenase, putative
EC: 1.1.1.157

3. D-lactate dehydrogenase (D-LCR) (DLD) family (R02946_c)
   (R)-Acetoin + H+_c + NADH → (R,R)-Butane-2,3-diol + NAD+  (unknownCompartment3)
   Genes: AT5G06580
   Note: GENE_LIST: AT5G06580
Gene Name:
Enzyme Name: D-lactate dehydrogenase (D-LCR) (DLD) family
EC: 1.1.1.4

4. acetyl-CoA C-acyltransferase, putative / 3-ketoacyl-CoA thiolase, putative (R00238_m)
   2 Acetyl-CoA ⇌ Acetoacetyl-CoA + CoA_m  (unknownCompartment5)
   Genes: ACAT2 [AT5G48230]
   Note: GENE_LIST: AT5G48230
Gene Name:
Enzyme Name: acetyl-CoA C-acyltransferase, putative / 3-ketoacyl-CoA thiolase, putative
EC: 2.3.1.9

5. acetyl-CoA C-acyltransferase, putative / 3-ketoacyl-CoA thiolase, putative (R00238_p)
   2 Acetyl-CoA ⇌ Acetoacetyl-CoA + CoA  (unknownCompartment6)
   Genes: ACAT2 [AT5G48230]
   Note: GENE_LIST: AT5G48230
Gene Name:
Enzyme Name: acetyl-CoA C-acyltransferase, putative / 3-ketoacyl-CoA thiolase, putative
EC: 2.3.1.9

6. acetyl-CoA C-acyltransferase, putative / 3-ketoacyl-CoA thiolase, putative (R00238_x)
   2 Acetyl-CoA ⇌ Acetoacetyl-CoA + CoA_x  (unknownCompartment8)
   Genes: ACAT2 [AT5G48230]
   Note: GENE_LIST: AT5G48230
Gene Name:
Enzyme Name: acetyl-CoA C-acyltransferase, putative / 3-ketoacyl-CoA thiolase, putative
EC: 2.3.1.9

7. acetolactate synthase, chloroplast / acetohydroxy-acid synthase (ALS) (R03050_c)
   2-(alpha-Hydroxyethyl)thiamine diphosphate + Pyruvate_c → 2-Acetolactate + Thiamin diphosphate_c  (unknownCompartment3)
   Genes: CSR1 [AT3G48560]
   Note: GENE_LIST: AT3G48560
Gene Name:
Enzyme Name: acetolactate synthase, chloroplast / acetohydroxy-acid synthase (ALS)
EC: 2.2.1.6

8. aldehyde dehydrogenase, mitochondrial (ALDH3) (R05119_c)
   3-Butyn-1-al + H2O_c + NAD+ → 3-Butynoate + NADH  (unknownCompartment3)
   Genes: ALDH2B7 [AT1G23800] or ALDH7B4 [AT1G54100] or ALDH2B4 [AT3G48000] or ALDH3I1 [AT4G34240]
   Note: GENE_LIST: AT1G23800 AT1G54100 AT3G48000 AT4G34240
Gene Name:
Enzyme Name: aldehyde dehydrogenase, mitochondrial (ALDH3)
EC: 1.2.1.3

9. poly(R)-hydroxyalkanoic acid synthase, class I;Acyltransferases (R04254_c)
   (R)-3-Hydroxybutanoyl-CoA → CoA_c + Poly-beta-hydroxybutyrate  (unknownCompartment3)
   Genes: CTF7 [AT4G31400]
   Note: GENE_LIST: AT4G31400
Gene Name:
Enzyme Name: poly(R)-hydroxyalkanoic acid synthase, class I;Acyltransferases
EC: 2.3.1.-

10. poly(R)-hydroxyalkanoic acid synthase, class I;Acyltransferases (R04254_m)
   (R)-3-Hydroxybutanoyl-CoA → CoA_m + Poly-beta-hydroxybutyrate  (unknownCompartment5)
   Genes: CTF7 [AT4G31400]
   Note: GENE_LIST: AT4G31400
Gene Name:
Enzyme Name: poly(R)-hydroxyalkanoic acid synthase, class I;Acyltransferases
EC: 2.3.1.-

11. poly(R)-hydroxyalkanoic acid synthase, class I;Acyltransferases (R04254_p)
   (R)-3-Hydroxybutanoyl-CoA → CoA + Poly-beta-hydroxybutyrate  (unknownCompartment6)
   Genes: CTF7 [AT4G31400]
   Note: GENE_LIST: AT4G31400
Gene Name:
Enzyme Name: poly(R)-hydroxyalkanoic acid synthase, class I;Acyltransferases
EC: 2.3.1.-

12. poly(R)-hydroxyalkanoic acid synthase, class I;Acyltransferases (R04254_x)
   (R)-3-Hydroxybutanoyl-CoA → CoA_x + Poly-beta-hydroxybutyrate  (unknownCompartment8)
   Genes: CTF7 [AT4G31400]
   Note: GENE_LIST: AT4G31400
Gene Name:
Enzyme Name: poly(R)-hydroxyalkanoic acid synthase, class I;Acyltransferases
EC: 2.3.1.-

Genes: PKT4, PKT3, ACAT2, KAT5, AT3G15290, AT5G06580, CSR1, ALDH2B7, ALDH7B4, ALDH2B4, ALDH3I1, CTF7